Nitrotoluene degradation in Escherichia coli O17:K52:H18 (strain UMN026 / ExPEC)
Subsystem of Path2Models BMID000000141933, a genome-scale metabolic model of Escherichia coli O17:K52:H18 (strain UMN026 / ExPEC). It holds 4 reactions and 7 genes.
The model assigns no subsystems; reactions are grouped by the KEGG pathway of their KEGG reaction, so a group may be only a fragment of its pathway. Arrows are two-way because the pipeline did not curate directions.

1. R08034 (MNXR17778_i), EC 1.12.7.2, 1.12.99.6, 1.2.7.1, 1.2.7.4, 1.2.99.2, 2.1.1.245
   2,4-Diamino-6-nitrotoluene ⇌ 2,4-Diamino-6-hydroxylaminotoluene  (intracellular)
   Genes: ECUMN_1162 or ECUMN_1163 or ECUMN_3478 or ECUMN_3481
   KEGG R08034

2. R08042 (MNXR17785_i), EC 1.-.-.-
   H2O + 2-hydroxylamino-4,6-dinitrotoluene + 2 NAD(+) ⇌ 2 H(+) + 2 NADH(2-) + 2,4,6-trinitrotoluene  (intracellular)
   Genes: ECUMN_0668 or ECUMN_1041 or ECUMN_1940
   KEGG R08042

3. R08017 (MNXR17762_i), EC 1.-.-.-
   2 H(+) + 2 NADH(2-) + 2,4,6-trinitrotoluene ⇌ 4-hydroxylamino-2,6-dinitrotoluene + H2O + 2 NAD(+)  (intracellular)
   Genes: ECUMN_0668 or ECUMN_1041 or ECUMN_1940
   KEGG R08017

4. R08014 (MNXR8970_i), EC 1.-.-.-, 1.7.1.-
   2 H(+) + 2,4,6-trinitrotoluene + 2 NADPH ⇌ 4-hydroxylamino-2,6-dinitrotoluene + H2O + 2 NADP(+)  (intracellular)
   Genes: ECUMN_0668 or ECUMN_1041 or ECUMN_1940
   KEGG R08014

Genes: ECUMN_1162, ECUMN_1163, ECUMN_3478, ECUMN_3481, ECUMN_0668, ECUMN_1041, ECUMN_1940